One subsystem of C_comes_ATCC27758 (cumbof/muODE), a genome-scale metabolic model of an organism or community that the file does not name: 3 reactions.

1. ATP:butanoate 1-phosphotransferase, EC 2.7.2.7, 2.7.2.1, 2.7.2.15, 2.7.2.14
   ATP + Butyrate ⇌ ADP + Butanoylphosphate  (cytosol)

2. ATP:branched-chain-fatty-acid 1-phosphotransferase, EC 2.7.2.7, 2.7.2.1, 2.7.2.15, 2.7.2.14
   H+ + ATP + Isobutyrate ⇌ ADP + 2-Methylpropionyl phosphate  (cytosol)

3. pyruvate ferredoxin oxidoreductase, EC 1.2.7.1
   CO2 + H+ + Acetyl-CoA + 2 Reducedferredoxin ⇌ Pyruvate + CoA + 2 Oxidizedferredoxin  (cytosol)

Subsystem: pyruvate fermentation to butanoate